Butanoate metabolism - Corynebacterium pseudotuberculosis 267
KEGG pathway cor00650
Organism: Corynebacterium pseudotuberculosis 267 (Prokaryotes > Bacteria > Actinomycetota > Corynebacterium)
The steps and any description are KEGG's general ones. This genome's genes are matched to them by orthology.
Class: Metabolism > Carbohydrate metabolism

Reactions:
- Succinate semialdehyde => Succinate. Succinate semialdehyde + NAD+ + H2O <=> Succinate + NADH + H+ (R00713, EC 1.2.1.16). Catalysed by succinate-semialdehyde dehydrogenase / glutarate-semialdehyde dehydrogenase: gabD (Cp267_0669), Cp267_2006.
- Succinate semialdehyde => Succinate. Succinate semialdehyde + NADP+ + H2O <=> Succinate + NADPH + H+ (R00714, EC 1.2.1.16, 1.2.1.79). Catalysed by succinate-semialdehyde dehydrogenase / glutarate-semialdehyde dehydrogenase: gabD, Cp267_2006.
- Succinate <=> Fumarate. Quinone + Succinate <=> Hydroquinone + Fumarate (R02164, EC 1.3.5.1). Catalysed by succinate dehydrogenase flavoprotein subunit: sdhA (Cp267_0257); succinate dehydrogenase iron-sulfur subunit: sdhB (Cp267_0258); succinate dehydrogenase cytochrome b subunit: sdhC (Cp267_0256).
- Pyruvate => Acetyl-CoA. Acetyl-CoA + Formate <=> CoA + Pyruvate (R00212, EC 2.3.1.54). Catalysed by formate C-acetyltransferase: pflB (Cp267_0266).
- Pyruvate => (S)-2-Acetolactate. (S)-2-Acetolactate + CO2 <=> 2 Pyruvate (R00226, EC 2.2.1.6). Catalysed by acetolactate synthase I/III small subunit: ilvH (Cp267_0927).
- (S)-2-Acetolactate => (R)-Acetoin. (S)-2-Acetolactate <=> (R)-Acetoin + CO2 (R02948, EC 4.1.1.5). Catalysed by acetolactate decarboxylase: alsD (Cp267_0821).
- Succinyl-CoA <=> Succinate. Succinyl-CoA + Acetate <=> Acetyl-CoA + Succinate (R10343, EC 2.8.3.18). Catalysed by succinyl-CoA:acetate CoA-transferase: cat1 (Cp267_1776).
